Chlorocyclohexane and chlorobenzene degradation - Streptomyces sp. SAT1
KEGG pathway strt00361
Organism: Streptomyces sp. SAT1 (Prokaryotes > Bacteria > Actinomycetota > Streptomyces)
Projected from a reference pathway through KEGG orthologs, so not all of it need apply to this organism.
Class: Metabolism > Xenobiotics biodegradation and metabolism

[Reactions]
- 2,5-Dichloro-carboxymethylenebut-2-en-4-olide => 2,5-Dichloro-4-oxohex-2-enedioate. 2,5-Dichloro-carboxymethylenebut-2-en-4-olide + H2O <=> 2,5-Dichloro-4-oxohex-2-enedioate (R06835, EC 3.1.1.45). Catalysed by carboxymethylenebutenolidase: A8713_02275.
- cis-2-Chloro-4-carboxymethylenebut-2-en-1,4-olide => 2-Chloromaleylacetate. cis-2-Chloro-4-carboxymethylenebut-2-en-1,4-olide + H2O <=> 2-Chloromaleylacetate (R05511, EC 3.1.1.45). Catalysed by carboxymethylenebutenolidase: A8713_02275.
- trans-4-Carboxymethylenebut-2-en-4-olide => 2-Maleylacetate. trans-4-Carboxymethylenebut-2-en-4-olide + H2O <=> 2-Maleylacetate (R06838, EC 3.1.1.45). Catalysed by carboxymethylenebutenolidase: A8713_02275.
- cis-4-Carboxymethylenebut-2-en-4-olide => 2-Maleylacetate. cis-4-Carboxymethylenebut-2-en-4-olide + H2O <=> 2-Maleylacetate (R03893, EC 3.1.1.45). Catalysed by carboxymethylenebutenolidase: A8713_02275.
- Protoanemonin => cis-Acetylacrylate. Protoanemonin + H2O <=> cis-Acetylacrylate (R05510, EC 3.1.1.45). Catalysed by carboxymethylenebutenolidase: A8713_02275.
- 2,3,5-Trichlorodienelactone => 2,3,5-Trichloromaleylacetate. 2,3,5-Trichlorodienelactone + H2O <=> 2,3,5-Trichloromaleylacetate (R09136, EC 3.1.1.45). Catalysed by carboxymethylenebutenolidase: A8713_02275.

[Compounds on the reference map, across all species]
CO2; Succinate; Catechol; Phenol; Glycolate; Hydroquinone; 2-Hydroxymuconate semialdehyde; Benzene; 4-Chlorophenol; 2-Maleylacetate; 4-Chlorocatechol; Pentachlorophenol; 2,4-Dichlorophenol; Benzene-1,2,4-triol; 3,5-Dichlorocatechol; Tetrachlorohydroquinone; 2-Chloro-cis,cis-muconate; 3-Chloro-cis,cis-muconate; 2,4-Dichlorophenoxyacetate; 2,4-Dichloro-cis,cis-muconate; cis-1,2-Dihydrobenzene-1,2-diol; cis-4-Carboxymethylenebut-2-en-4-olide; 2-Chloro-2,5-dihydro-5-oxofuran-2-acetate; cis-2-Chloro-4-carboxymethylenebut-2-en-1,4-olide; trans-2-Chloro-4-carboxymethylenebut-2-en-1,4-olide; 3-Chlorocatechol; 6-Chlorobenzene-1,2,4-triol; 2-Chloromaleylacetate; 1,2,4-Trichlorobenzene; gamma-Pentachlorocyclohexene; 1,3,4,6-Tetrachloro-1,4-cyclohexadiene; 2,4,5-Trichloro-2,5-cyclohexadiene-1-ol; 2,5-Dichloro-2,5-cyclohexadiene-1,4-diol; 2,5-Dichlorohydroquinone; Chlorohydroquinone; 2,5-Dichlorophenol; cis,cis-4-Hydroxymuconic semialdehyde; Chloroacetic acid; beta-1,2,3,4,5,6-Hexachlorocyclohexane; delta-3,4,5,6-Tetrachlorocyclohexene; Chlorobenzene; Lindane; 4-Chlorophenoxyacetate; 5-Chloro-2-hydroxymuconic semialdehyde; Protoanemonin; cis-Acetylacrylate; 1,4-Dichlorobenzene; 3,6-Dichloro-cis-1,2-dihydroxycyclohexa-3,5-diene; 3,6-Dichlorocatechol; 2,5-Dichloro-cis,cis-muconate; 2,6-Dichlorophenol; 2,6-Dichlorohydroquinone; 2,4,6-Trichlorophenol; 2,3,6-Trichlorohydroquinone; 2,4,5-Trichlorophenoxyacetic acid; 2,4,5-Trichlorophenol; 5-Chloro-1,2,4-trihydroxybenzene; 2-Hydroxy-1,4-benzoquinone; 5,6-Dichloro-1,3-cyclohexadiene; 3,4,6-Trichlorocatechol; 3,4,6-Trichloro-cis-1,2-dihydroxycyclohexa-3,5-diene; 2,3,5-Trichloro-cis,cis-muconate; 2,5-Dichloro-carboxymethylenebut-2-en-4-olide; 2,5-Dichloro-4-oxohex-2-enedioate; 2-Chloro-3-oxoadipate; 3-Chloro-cis-1,2-dihydroxycyclohexa-3,5-diene; trans-4-Carboxymethylenebut-2-en-4-olide; 2,4-Dichloroaniline; 4-Chloroaniline; beta-2,3,4,5,6-Pentachlorocyclohexanol; beta-2,3,5,6-Tetrachloro-1,4-cyclohexanediol; 3-Chloro-2-hydroxymuconic semialdehyde; 1,2,3,4-Tetrachlorobenzene; cis-Chlorobenzene dihydrodiol; Tetrachlorocatechol; Tetrachloro-cis,cis-muconate; 2,3,5-Trichlorodienelactone; 2,3,5-Trichloromaleylacetate; 2,4-Dichloro-3-oxoadipate; Chloranil; 2,6-Dichloro-p-benzoquinone; 2,5-Dichloro-p-benzoquinone; 5-Chloro-2-hydroxy-p-benzoquinone

[Related pathways]
- Citrate cycle (TCA cycle); Benzoate degradation; Glyoxylate and dicarboxylate metabolism
